4-nitrotoluene degradation I in an organism or community that the file does not name
Subsystem of C_acetobutylicum (DriesClose/Validation-PaRMMoSaHN), a genome-scale metabolic model of an organism or community that the file does not name. It holds 5 reactions and 1 gene.

reaction | equation | compartment | EC | gene rule | PMID
Benzaldehyde:NAD+ oxidoreductase | H2O + NAD + Benzaldehyde <=> 2 H+ + NADH + Benzoate | cytosol | 1.2.1.28 | BCPNCO_18690 | -
Gentisate aldehyde:NAD+ oxidoreductase | H2O + NAD + Gentisate aldehyde <=> 2 H+ + NADH + Gentisate | cytosol | 1.2.1.29 | BCPNCO_18690 | -
4-Hydroxyphenylacetaldehyde:NAD+ oxidoreductase | H2O + NAD + 4-Hydroxyphenylacetaldehyde <=> 2 H+ + NADH + 4-Hydroxyphenylacetate | cytosol | 1.2.1.29 | BCPNCO_18690 | -
3,4-Dihydroxyphenylacetaldehyde:NAD+ oxidoreductase | H2O + NAD + Protocatechuatealdehyde <=> 2 H+ + NADH + Homoprotocatechuate | cytosol | 1.2.1.29 | BCPNCO_18690 | -
p-cumic aldehyde:NAD+ oxidoreductase | H2O + NAD + Cuminaldehyde <=> 2 H+ + NADH + p-Cumate | cytosol | 1.2.1.29 | BCPNCO_18690 | -